Cardiolipin Biosynthesis CL(18:2(9Z,12Z)/22:5(4Z,7Z,10Z,13Z,16Z)/18:2(9Z,12Z)/16:0) (SMP0658678)

Organism: Rattus norvegicus
Category: Metabolite Pathway / Metabolic
Propagated by homology from SMP0218

Description:
Cardiolipin (CL) is an important component of the inner mitochondrial membrane where it constitutes about 20% of the total lipid composition. It is essential for the optimal function of numerous enzymes that are involved in mitochondrial energy metabolism (Wikipedia). Cardiolipin biosynthesis occurs mainly in the mitochondria, but there also exists an alternative synthesis route for CDP-diacylglycerol that takes place in the endoplasmic reticulum. This second route may supplement this pathway. All membrane-localized enzymes are coloured dark green in the image. First, dihydroxyacetone phosphate (or glycerone phosphate) from glycolysis is used by the cytosolic enzyme glycerol-3-phosphate dehydrogenase [NAD(+)] to synthesize sn-glycerol 3-phosphate. Second, the mitochondrial outer membrane enzyme glycerol-3-phosphate acyltransferase esterifies an acyl-group to the sn-1 position of sn-glycerol 3-phosphate to form 1-acyl-sn-glycerol 3-phosphate (lysophosphatidic acid or LPA). Third, the enzyme 1-acyl-sn-glycerol-3-phosphate acyltransferase converts LPA into phosphatidic acid (PA or 1,2-diacyl-sn-glycerol 3-phosphate) by esterifying an acyl-group to the sn-2 position of the glycerol backbone. PA is then transferred to the inner mitochondrial membrane to continue cardiolipin synthesis. Fourth, magnesium-dependent phosphatidate cytidylyltransferase catalyzes the conversion of PA into CDP-diacylglycerol. Fifth, CDP-diacylglycerol--glycerol-3-phosphate 3-phosphatidyltransferase synthesizes phosphatidylglycerophosphate (PGP). Sixth, phosphatidylglycerophosphatase and protein-tyrosine phosphatase dephosphorylates PGP to form phosphatidylglycerol (PG). Last, cardiolipin synthase catalyzes the synthesis of cardiolipin by transferring a phosphatidyl group from a second CDP-diacylglycerol to PG. It requires a divalent metal cation cofactor.

References:
PMID 15057822, PMID 22673903, PMID 15489334, PMID 15632090